One subsystem of 1034347.3 (emmamglass/ProbioticsAndWomensHealth), a genome-scale metabolic model of Robertmurraya massiliosenegalensis JC6: 23 reactions and 54 genes.
The model file names no subsystems; reactions are grouped by the subsystem or pathway that their identifiers have in BiGG, VMH, KEGG or MetaCyc, so a group may be only a fragment of its pathway.
Gene identifiers with a prefix, such as pacr:FXN63_24685, appear to be sequence matches in KEGG and can belong to other species.

- Hippurate + H2O <=> Benzoate + Glycine in the cytosol. N-Benzoylglycine amidohydrolase (EC 3.5.1.32), encoded by pacr:FXN63_24685 or ngg:RG540_CH38170 or pkc:PKB_3307 or bxe:Bxe_A2955 or rhr:CKA34_20960.
- Phenethylamine + H2O + O2 => alpha-Tolualdehyde + NH3 + H2O2 in the cytosol. Aminephen-Rxn.P (EC 1.4.3.21, 1.4.3.4, 1.4.3.6), encoded by hli:HLI_03585.
- (E)-Cinnamate + NADH + H+ <=> Phenylpropanoate + NAD in the cytosol. Phenylpropanoate:NAD+ delta2-oxidoreductase (EC 1.3.1.31), encoded by acel:acsn021_18220 or anr:Ana3638_11295 or cdrk:B9W14_03570 or twi:Thewi_0323.
- (3S)-3-Hydroxyadipyl-CoA + NAD <=> NADH + H+ + 3-Oxoadipyl-CoA in the cytosol. 3-Hydroxyadipyl-Coa Dehydrogenase (EC 1.1.1.157, 1.1.1.35), encoded by bif:N288_23945 or bkw:BkAM31D_08970.
- Acetyl-CoA + Succinyl-CoA <=> 3-Oxoadipyl-CoA + CoA in the cytosol. Succinyl-CoA:acetyl-CoA C-acyltransferase (EC 2.3.1.-, 2.3.1.16, 2.3.1.174), encoded by bacq:DOE78_21205 or prd:F7984_10205.
- Pyruvate + Acetaldehyde <=> 4-Hydroxy-2-oxovalerate in the cytosol. 4-Hydroxy-2-Oxopentanoate Pyruvate-Lyase (Acetaldehyde-Forming) (EC 4.1.3.39), encoded by bacq:DOE78_09230.
- Oxopent-4-enoate + H2O <=> 4-Hydroxy-2-oxovalerate in the cytosol. 2-oxopent-4-enoate hydratase (EC 4.2.1.80), encoded by spae:E2C16_04450.
- (5Z)-7-carboxy-3-oxohept-5-enoyl-CoA + CoA <=> 5-Carboxy-2-pentenoyl-CoA + Acetyl-CoA in the cytosol. 3-oxo-5,6-dehydrosuberyl-CoA thiolase (EC 2.3.1.16), encoded by bacq:DOE78_05835 or bkw:BkAM31D_09005.
- NAD + CoA + Acetaldehyde <=> NADH + Acetyl-CoA + H+ in the cytosol. Acetaldehyde Dehydrogenase (Acetylating) (EC 1.2.1.10), encoded by ckl:CKL_1077 or cno:NT01CX_0488 or bacq:DOE78_09225 or aamy:GFC30_272.
- (3S)-3-Hydroxyadipyl-CoA <=> H2O + 5-Carboxy-2-pentenoyl-CoA in the cytosol. 2,3-Dehydroadipyl-Coa Hydratase (EC 4.2.1.17), encoded by dex:HWD60_13890.
- 2-Oxepin-2(3H)-ylideneacetyl-CoA => 2-(1,2-Epoxy-1,2-dihydrophenyl)acetyl-CoA in the cytosol. 2-(1,2-Epoxy-1,2-Dihydrophenyl)Acetyl-Coa Isomerase (EC 5.3.3.18), encoded by bacq:DOE78_05835 or bkw:BkAM31D_09005.
- 2-Hydroxy-6-ketononatrienedioate + H2O => H+ + Fumarate + Oxopent-4-enoate in the cytosol. 2-hydroxy-6-ketononotrienedioate hydrolase (EC 3.7.1.-, 3.7.1.14), encoded by mhor:MSHOH_2760 or bcef:BcrFT9_02538 or kal:KALB_3347.
- 2-Hydroxy-6-oxonona-2,4-diene-1,9-dioate + H2O => Succinate + H+ + Oxopent-4-enoate in the cytosol. 2-Hydroxy-6-Oxonona-2,4-Diene-1,9-Dioate Succinylhydrolase (EC 3.7.1.-, 3.7.1.14), encoded by mhor:MSHOH_2760 or bcef:BcrFT9_02538 or kal:KALB_3347.
- Caffeoyl-CoA + S-Adenosyl-L-methionine <=> Feruloyl-CoA + S-Adenosyl-homocysteine + H+ in the cytosol. Caffeoyl-CoA O-methyltransferase (EC 2.1.1.104), encoded by bce:BC4378.
- CoA + PACT + ATP => Phenylacetyl-CoA + PPi + AMP + 2 H+ in the cytosol. Phenylacetate-Coa Ligase (EC 6.2.1.30), encoded by dalk:DSCA_28400 or dba:Dbac_1405 or dwd:DSCW_47150 or xho:A9255_15590 or bts:Btus_0472 or mett:CIT01_09880.
- 2 Chinone + H2O + Phenylacetyl-CoA <=> Phenylglyoxylyl-CoA + 2 Quinol in the cytosol. phenylacetyl-CoA:quinone oxidoreductase (EC 1.17.5.1), encoded by doe:DENOEST_1289 or eba:ebA5392 or doe:DENOEST_1290 or tmz:Tmz1t_0200 or azd:CDA09_15505.
- H2O + Phenylglyoxylyl-CoA => Benzoylformate + CoA + H+ in the cytosol. phenylglyoxylyl-CoA hydrolase (EC 3.1.2.25), encoded by doe:DENOEST_1289 or eba:ebA5392 or doe:DENOEST_1290 or tmz:Tmz1t_0200 or azd:CDA09_15505.
- H2O + Phenylacetyl-CoA => 2-phenylacetate + CoA + H+ in the cytosol. R09840 (EC 3.1.2.-), encoded by ofo:BRW83_0910 or keb:GXN75_14090.
- NADPH + O2 + H+ + Phenylacetyl-CoA => 2-(1,2-Epoxy-1,2-dihydrophenyl)acetyl-CoA + H2O + NADP in the cytosol. Phenylacetyl-Coa:Oxygen Oxidoreductase (1,2-Epoxidizing) (EC 1.14.13.149), encoded by gcr:GcLGCM259_2173 or pof:GS400_12190.
- L-Phenylalanine + O2 => 2-Phenylacetamide + H2O + CO2 in the cytosol. L-Phenylalanine:Oxygen Oxidoreductase (Decarboxylating) (EC 1.11.1.21, 1.11.1.7, 1.13.12.9), encoded by gst:HW35_17305.
- H2O + H+ + 2-Phenylacetamide <=> NH3 + PACT in the cytosol. 2-phenylacetamide amidohydrolase (EC 3.5.1.4), encoded by lagg:B0E33_10030 or bacq:DOE78_15695 or vei:Veis_0353.
- Phenylpyruvate + L-Glutamate <=> 2-Oxoglutarate + L-Phenylalanine in the cytosol. Phenylalanine Transaminase (EC 2.6.1.1, 2.6.1.5, 2.6.1.57), encoded by bon:A361_19285 or bif:N288_17010 or mdv:C5Q96_00430 or adg:Adeg_1380 or phar:NCTC13077_00461 or tphg:FUT81_09625 or bfx:BC359_07400.
- D-Phenylalanine + 2-Oxoglutarate <=> Phenylpyruvate + D-Glutamate in the cytosol. D-Phenylalanine:2-oxoglutarate aminotransferase (EC 2.6.1.21), encoded by pbj:VN24_23485.

Subsystem: Phenylalanine metabolism